iLB1025_tmp (combogenomics/SyntheticMicrobialLoop): Phosphoglycerolipid metabolism (part 1 of 2)
Organism: an organism or community that the file does not name
154 reactions and 23 genes.
The model file names no subsystems; reactions are grouped by the subsystem or pathway that their identifiers have in BiGG, VMH, KEGG or MetaCyc, so a group may be only a fragment of its pathway.

1. serine decarboxylase (SERDC_m), EC 4.1.1
   H+ + L-Serine → CO2 + Ethanolamine  (mitochondrion)
   Genes: 311772

2. UDP-sulfoquinovose synthase (UDPSQS_h), EC 3.13.1.1
   H+ + Sulfite + UDP-glucose → H2O + UDP-6-sulfoquinovose  (chloroplast)
   Genes: 306341

3. phosphoethanolamine N-methyl transferase (PETHMT_c)
   S-Adenosyl-L-methionine + Ethanolamine phosphate ⇌ S-Adenosyl-L-homocysteine + H+ + N-Methylethanolamine phosphate  (cytoplasm)
   Genes: 305014

4. phosphoethanolamine N-dimethyl transferase (PETHDMT_c)
   S-Adenosyl-L-methionine + N-Methylethanolamine phosphate ⇌ S-Adenosyl-L-homocysteine + Phosphodimethylethanolamine + H+  (cytoplasm)
   Genes: 305014

5. phosphoethanolamine N-trimethyl transferase (PETHTMT_c)
   S-Adenosyl-L-methionine + Phosphodimethylethanolamine ⇌ S-Adenosyl-L-homocysteine + Choline phosphate + H+  (cytoplasm)
   Genes: 305014

6. glycerol-3-phosphate: acyl-coa acyltransferase C16:1(9Z) (G3PAT1619Z_c)
   Glycerol 3-phosphate + (9Z)-hexadecenoyl-CoA → 1-9-Hexadecenoyl-sn-glycerol-3-phosphate + CoA  (cytoplasm)
   Genes: 300348

7. 1-9-Hexadecenoyl-sn-glycerol-3-phosphate O-acyltransferase (C14:0) (CoA Substrate) (AGPATCOA_HDE_MYRS_c)
   1-9-Hexadecenoyl-sn-glycerol-3-phosphate + Tetradecanoyl-CoA (C14:0) → CoA + 1-9-hexadecenoyl-2-tetradecanoyl-sn-glycerol-3-phosphate  (cytoplasm)
   Genes: 302778 or 302917

8. 1-9-Hexadecenoyl-sn-glycerol-3-phosphate O-acyltransferase (C16:0) (CoA Substrate) (AGPATCOA_HDE_PALM_c)
   1-9-Hexadecenoyl-sn-glycerol-3-phosphate + Palmitoyl-CoA (C16:0) → CoA + 1-9-hexadecenoyl-2-hexadecanoyl-sn-glycerol-3-phosphate  (cytoplasm)
   Genes: 302778 or 302917

9. Phosphatidate phosphatase (16:1(9Z)/16:0) (PAPA_HDE_PALM_c)
   H2O + 1-9-hexadecenoyl-2-hexadecanoyl-sn-glycerol-3-phosphate → 1,2-Diacyl-sn-glycerol(16:1(9Z)/16:0) + Phosphate  (cytoplasm)
   Genes: 309510 or 302974 or 311170

10. CDP-choline: diacylglycerol choline phosphotransferase (16:1(9Z)/16:0) (CHOPT_HDE_PALM_c)
   1,2-Diacyl-sn-glycerol(16:1(9Z)/16:0) + CDP-choline → CMP + H+ + Phosphatidylcholine(16:1(9Z)/16:0)  (cytoplasm)
   Genes: 302316 or 303599

11. Diacylglycerol kinase(16:1(9Z)/16:0) (DAGK_HDE_PALM_c)
   1,2-Diacyl-sn-glycerol(16:1(9Z)/16:0) + ATP → ADP + H+ + 1-9-hexadecenoyl-2-hexadecanoyl-sn-glycerol-3-phosphate  (cytoplasm)
   Genes: 306525

12. CDP-diacylglycerol synthase(16:1(9Z)/16:0) (CDPDAGS_HDE_PALM_c)
   CTP + H+ + 1-9-hexadecenoyl-2-hexadecanoyl-sn-glycerol-3-phosphate → CDP-1,2-diacyl-sn-glycerol(16:1(9Z)/16:0) + Diphosphate  (cytoplasm)
   Genes: 302094 or 302363

13. CDP-diacylglycerol: myo-inositol 3-phosphatidyl transferase (16:1(9Z)/16:0) (CDIPT_HDE_PALM_c)
   CDP-1,2-diacyl-sn-glycerol(16:1(9Z)/16:0) + myo-Inositol → CMP + H+ + phosphatidylinositol(16:1(9Z)/16:0)  (cytoplasm)
   Genes: 300838

14. 1-9-Hexadecenoyl-sn-glycerol-3-phosphate O-acyltransferase (C16:1(9Z)) (CoA Substrate) (AGPATCOA_HDE_HDE_c)
   1-9-Hexadecenoyl-sn-glycerol-3-phosphate + (9Z)-hexadecenoyl-CoA → CoA + 1-9-hexadecenoyl-2-9-hexadecenoyl-sn-glycerol-3-phosphate  (cytoplasm)
   Genes: 302778 or 302917

15. 1-9-Hexadecenoyl-sn-glycerol-3-phosphate O-acyltransferase (C18:0) (CoA Substrate) (AGPATCOA_HDE_STC_c)
   1-9-Hexadecenoyl-sn-glycerol-3-phosphate + Octadecanoyl-CoA → CoA + 1-9-hexadecenoyl-2-octadecanoyl-sn-glycerol-3-phosphate  (cytoplasm)
   Genes: 302778 or 302917

16. Phosphatidate phosphatase (16:1(9Z)/18:0) (PAPA_HDE_STC_c)
   H2O + 1-9-hexadecenoyl-2-octadecanoyl-sn-glycerol-3-phosphate → 1,2-Diacyl-sn-glycerol(16:1(9Z)/18:0) + Phosphate  (cytoplasm)
   Genes: 309510 or 302974 or 311170

17. CDP-choline: diacylglycerol choline phosphotransferase (16:1(9Z)/18:0) (CHOPT_HDE_STC_c)
   1,2-Diacyl-sn-glycerol(16:1(9Z)/18:0) + CDP-choline → CMP + H+ + Phosphatidylcholine(16:1(9Z)/18:0)  (cytoplasm)
   Genes: 302316 or 303599

18. Diacylglycerol kinase(16:1(9Z)/18:0) (DAGK_HDE_STC_c)
   1,2-Diacyl-sn-glycerol(16:1(9Z)/18:0) + ATP → ADP + H+ + 1-9-hexadecenoyl-2-octadecanoyl-sn-glycerol-3-phosphate  (cytoplasm)
   Genes: 306525

19. 1-9-Hexadecenoyl-sn-glycerol-3-phosphate O-acyltransferase (C18:1(9Z)) (CoA Substrate) (AGPATCOA_HDE_OLE_c)
   1-9-Hexadecenoyl-sn-glycerol-3-phosphate + (9Z)-octadecenoyl-CoA → CoA + 1-9-hexadecenoyl-2-9-octadecenoyl-sn-glycerol-3-phosphate  (cytoplasm)
   Genes: 302778 or 302917

20. Phosphatidate phosphatase (16:1(9Z)/18:1(9Z)) (PAPA_HDE_OLE_c)
   H2O + 1-9-hexadecenoyl-2-9-octadecenoyl-sn-glycerol-3-phosphate → 1,2-Diacyl-sn-glycerol(16:1(9Z)/18:1(9Z)) + Phosphate  (cytoplasm)
   Genes: 309510 or 302974 or 311170

21. CDP-choline: diacylglycerol choline phosphotransferase (16:1(9Z)/18:1(9Z)) (CHOPT_HDE_OLE_c)
   1,2-Diacyl-sn-glycerol(16:1(9Z)/18:1(9Z)) + CDP-choline → CMP + H+ + Phosphatidylcholine(16:1(9Z)/18:1(9Z))  (cytoplasm)
   Genes: 302316 or 303599

22. Diacylglycerol kinase(16:1(9Z)/18:1(9Z)) (DAGK_HDE_OLE_c)
   1,2-Diacyl-sn-glycerol(16:1(9Z)/18:1(9Z)) + ATP → ADP + H+ + 1-9-hexadecenoyl-2-9-octadecenoyl-sn-glycerol-3-phosphate  (cytoplasm)
   Genes: 306525

23. 1-9-Hexadecenoyl-sn-glycerol-3-phosphate O-acyltransferase (C20:5(5Z,8Z,11Z,14Z,17Z)) (CoA Substrate) (AGPATCOA_HDE_EPA_c)
   1-9-Hexadecenoyl-sn-glycerol-3-phosphate + (5Z,8Z,11Z,14Z,17Z)-eicosapentaenoyl-CoA → CoA + 1-9-hexadecenoyl-2-5,8,11,14,17-eicosapentaenoyl-sn-glycerol-3-phosphate  (cytoplasm)
   Genes: 302778 or 302917

24. Phosphatidate phosphatase (16:1(9Z)/20:5(5Z,8Z,11Z,14Z,17Z)) (PAPA_HDE_EPA_c)
   H2O + 1-9-hexadecenoyl-2-5,8,11,14,17-eicosapentaenoyl-sn-glycerol-3-phosphate → 1,2-Diacyl-sn-glycerol(16:1(9Z)/20:5(5Z,8Z,11Z,14Z,17Z)) + Phosphate  (cytoplasm)
   Genes: 309510 or 302974 or 311170

25. CDP-choline: diacylglycerol choline phosphotransferase (16:1(9Z)/20:5(5Z,8Z,11Z,14Z,17Z)) (CHOPT_HDE_EPA_c)
   1,2-Diacyl-sn-glycerol(16:1(9Z)/20:5(5Z,8Z,11Z,14Z,17Z)) + CDP-choline → CMP + H+ + Phosphatidylcholine(16:1(9Z)/20:5(5Z,8Z,11Z,14Z,17Z))  (cytoplasm)
   Genes: 302316 or 303599

26. Diacylglycerol kinase(16:1(9Z)/20:5(5Z,8Z,11Z,14Z,17Z)) (DAGK_HDE_EPA_c)
   1,2-Diacyl-sn-glycerol(16:1(9Z)/20:5(5Z,8Z,11Z,14Z,17Z)) + ATP → ADP + H+ + 1-9-hexadecenoyl-2-5,8,11,14,17-eicosapentaenoyl-sn-glycerol-3-phosphate  (cytoplasm)
   Genes: 306525

27. 1-9-Hexadecenoyl-sn-glycerol-3-phosphate O-acyltransferase (C22:6(4Z,7Z,10Z,13Z,16Z,19Z)) (CoA Substrate) (AGPATCOA_HDE_DHA_c)
   1-9-Hexadecenoyl-sn-glycerol-3-phosphate + (4Z,7Z,10Z,13Z,16Z,19Z)-docosahexaenoyl-CoA → CoA + 1-9-hexadecenoyl-2-4,7,10,13,16,19-docosahexaenoyl-sn-glycerol-3-phosphate  (cytoplasm)
   Genes: 302778 or 302917

28. Phosphatidate phosphatase (16:1(9Z)/22:6(4Z,7Z,10Z,13Z,16Z,19Z)) (PAPA_HDE_DHA_c)
   H2O + 1-9-hexadecenoyl-2-4,7,10,13,16,19-docosahexaenoyl-sn-glycerol-3-phosphate → 1,2-Diacyl-sn-glycerol(16:1(9Z)/22:6(4Z,7Z,10Z,13Z,16Z,19Z)) + Phosphate  (cytoplasm)
   Genes: 309510 or 302974 or 311170

29. CDP-choline: diacylglycerol choline phosphotransferase (16:1(9Z)/22:6(4Z,7Z,10Z,13Z,16Z,19Z)) (CHOPT_HDE_DHA_c)
   1,2-Diacyl-sn-glycerol(16:1(9Z)/22:6(4Z,7Z,10Z,13Z,16Z,19Z)) + CDP-choline → CMP + H+ + Phosphatidylcholine(16:1(9Z)/22:6(4Z,7Z,10Z,13Z,16Z,19Z))  (cytoplasm)
   Genes: 302316 or 303599

30. Diacylglycerol kinase(16:1(9Z)/22:6(4Z,7Z,10Z,13Z,16Z,19Z)) (DAGK_HDE_DHA_c)
   1,2-Diacyl-sn-glycerol(16:1(9Z)/22:6(4Z,7Z,10Z,13Z,16Z,19Z)) + ATP → ADP + H+ + 1-9-hexadecenoyl-2-4,7,10,13,16,19-docosahexaenoyl-sn-glycerol-3-phosphate  (cytoplasm)
   Genes: 306525

31. 1-9-hexadecenoyl-sn-glycerol-3-phosphate O-acyltransferase (24:0) (CoA Substrate) (AGPATCOA_HDE_TTC_c)
   1-9-Hexadecenoyl-sn-glycerol-3-phosphate + Tetracosanoyl-CoA → CoA + 1-9-hexadecenoyl-2-tetracosanoyl-sn-glycerol-3-phosphate  (cytoplasm)
   Genes: 302778 or 302917

32. Phosphatidate phosphatase (16:1(9Z)/24:0) (PAPA_HDE_TTC_c)
   H2O + 1-9-hexadecenoyl-2-tetracosanoyl-sn-glycerol-3-phosphate → 1,2-Diacyl-sn-glycerol (16:1(9Z)/24:0) + Phosphate  (cytoplasm)
   Genes: 309510 or 302974 or 311170

33. glycerol-3-phosphate: acyl-coa acyltransferase C18:1(9Z) (G3PAT1819Z_c)
   Glycerol 3-phosphate + (9Z)-octadecenoyl-CoA → 1-9-Octadecenoyl-sn-glycerol-3-phosphate + CoA  (cytoplasm)
   Genes: 300348

34. 1-9-Octadecenoyl-sn-glycerol-3-phosphate O-acyltransferase (C14:0) (CoA Substrate) (AGPATCOA_OLE_MYRS_c)
   1-9-Octadecenoyl-sn-glycerol-3-phosphate + Tetradecanoyl-CoA (C14:0) → CoA + 1-9-octadecenoyl-2-tetradecanoyl-sn-glycerol-3-phosphate  (cytoplasm)
   Genes: 302778 or 302917

35. 1-9-Octadecenoyl-sn-glycerol-3-phosphate O-acyltransferase (C16:1(9Z)) (CoA Substrate) (AGPATCOA_OLE_HDE_c)
   1-9-Octadecenoyl-sn-glycerol-3-phosphate + (9Z)-hexadecenoyl-CoA → CoA + 1-9-octadecenoyl-2-9-hexadecenoyl-sn-glycerol-3-phosphate  (cytoplasm)
   Genes: 302778 or 302917

36. Phosphatidate phosphatase (18:1(9Z)/16:1(9Z)) (PAPA_OLE_HDE_c)
   H2O + 1-9-octadecenoyl-2-9-hexadecenoyl-sn-glycerol-3-phosphate → 1,2-Diacyl-sn-glycerol(18:1(9Z)/16:1(9Z)) + Phosphate  (cytoplasm)
   Genes: 309510 or 302974 or 311170

37. Diacylglycerol kinase(18:1(9Z)/16:1(9Z)) (DAGK_OLE_HDE_c)
   1,2-Diacyl-sn-glycerol(18:1(9Z)/16:1(9Z)) + ATP → ADP + H+ + 1-9-octadecenoyl-2-9-hexadecenoyl-sn-glycerol-3-phosphate  (cytoplasm)
   Genes: 306525

38. 1-9-Octadecenoyl-sn-glycerol-3-phosphate O-acyltransferase (C18:0) (CoA Substrate) (AGPATCOA_OLE_STC_c)
   1-9-Octadecenoyl-sn-glycerol-3-phosphate + Octadecanoyl-CoA → CoA + 1-9-octadecenoyl-2-octadecanoyl-sn-glycerol-3-phosphate  (cytoplasm)
   Genes: 302778 or 302917

39. Phosphatidate phosphatase (18:1(9Z)/18:0) (PAPA_OLE_STC_c)
   H2O + 1-9-octadecenoyl-2-octadecanoyl-sn-glycerol-3-phosphate → 1,2-Diacyl-sn-glycerol(18:1(9Z)/18:0) + Phosphate  (cytoplasm)
   Genes: 309510 or 302974 or 311170

40. Diacylglycerol kinase(18:1(9Z)/18:0) (DAGK_OLE_STC_c)
   1,2-Diacyl-sn-glycerol(18:1(9Z)/18:0) + ATP → ADP + H+ + 1-9-octadecenoyl-2-octadecanoyl-sn-glycerol-3-phosphate  (cytoplasm)
   Genes: 306525

41. 1-9-Octadecenoyl-sn-glycerol-3-phosphate O-acyltransferase (C18:1(9Z)) (CoA Substrate) (AGPATCOA_OLE_OLE_c)
   1-9-Octadecenoyl-sn-glycerol-3-phosphate + (9Z)-octadecenoyl-CoA → CoA + 1-9-octadecenoyl-2-9-octadecenoyl-sn-glycerol-3-phosphate  (cytoplasm)
   Genes: 302778 or 302917

42. 1-9-Octadecenoyl-sn-glycerol-3-phosphate O-acyltransferase (C20:5(5Z,8Z,11Z,14Z,17Z)) (CoA Substrate) (AGPATCOA_OLE_EPA_c)
   1-9-Octadecenoyl-sn-glycerol-3-phosphate + (5Z,8Z,11Z,14Z,17Z)-eicosapentaenoyl-CoA → CoA + 1-9-octadecenoyl-2-5,8,11,14,17-eicosapentaenoyl-sn-glycerol-3-phosphate  (cytoplasm)
   Genes: 302778 or 302917

43. Phosphatidate phosphatase (18:1(9Z)/20:5(5Z,8Z,11Z,14Z,17Z)) (PAPA_OLE_EPA_c)
   H2O + 1-9-octadecenoyl-2-5,8,11,14,17-eicosapentaenoyl-sn-glycerol-3-phosphate → 1,2-Diacyl-sn-glycerol(18:1(9Z)/20:5(5Z,8Z,11Z,14Z,17Z)) + Phosphate  (cytoplasm)
   Genes: 309510 or 302974 or 311170

44. Diacylglycerol kinase(18:1(9Z)/20:5(5Z,8Z,11Z,14Z,17Z)) (DAGK_OLE_EPA_c)
   1,2-Diacyl-sn-glycerol(18:1(9Z)/20:5(5Z,8Z,11Z,14Z,17Z)) + ATP → ADP + H+ + 1-9-octadecenoyl-2-5,8,11,14,17-eicosapentaenoyl-sn-glycerol-3-phosphate  (cytoplasm)
   Genes: 306525

45. 1-9-Octadecenoyl-sn-glycerol-3-phosphate O-acyltransferase (C22:6(4Z,7Z,10Z,13Z,16Z,19Z)) (CoA Substrate) (AGPATCOA_OLE_DHA_c)
   1-9-Octadecenoyl-sn-glycerol-3-phosphate + (4Z,7Z,10Z,13Z,16Z,19Z)-docosahexaenoyl-CoA → CoA + 1-9-octadecenoyl-2-4,7,10,13,16,19-docosahexaenoyl-sn-glycerol-3-phosphate  (cytoplasm)
   Genes: 302778 or 302917

46. Phosphatidate phosphatase (18:1(9Z)/22:6(4Z,7Z,10Z,13Z,16Z,19Z)) (PAPA_OLE_DHA_c)
   H2O + 1-9-octadecenoyl-2-4,7,10,13,16,19-docosahexaenoyl-sn-glycerol-3-phosphate → 1,2-Diacyl-sn-glycerol(18:1(9Z)/22:6(4Z,7Z,10Z,13Z,16Z,19Z)) + Phosphate  (cytoplasm)
   Genes: 309510 or 302974 or 311170

47. Diacylglycerol kinase(18:1(9Z)/22:6(4Z,7Z,10Z,13Z,16Z,19Z)) (DAGK_OLE_DHA_c)
   1,2-Diacyl-sn-glycerol(18:1(9Z)/22:6(4Z,7Z,10Z,13Z,16Z,19Z)) + ATP → ADP + H+ + 1-9-octadecenoyl-2-4,7,10,13,16,19-docosahexaenoyl-sn-glycerol-3-phosphate  (cytoplasm)
   Genes: 306525

48. glycerol-3-phosphate: acyl-coa acyltransferase C20:5(5Z,8Z,11Z,14Z,17Z) (G3PAT2055Z8Z11Z14Z17Z_c)
   Glycerol 3-phosphate + (5Z,8Z,11Z,14Z,17Z)-eicosapentaenoyl-CoA → 1-(5Z,8Z,11Z,14Z,17Z)-Eicosapentaenoyl-sn-glycerol-3-phosphate + CoA  (cytoplasm)
   Genes: 300348

49. 1-5,8,11,14,17-Icosapentaenoyl-sn-glycerol-3-phosphate O-acyltransferase (C14:0) (CoA Substrate) (AGPATCOA_EPA_MYRS_c)
   1-(5Z,8Z,11Z,14Z,17Z)-Eicosapentaenoyl-sn-glycerol-3-phosphate + Tetradecanoyl-CoA (C14:0) → CoA + 1-5,8,11,14,17-eicosapentaenoyl-2-tetradecanoyl-sn-glycerol-3-phosphate  (cytoplasm)
   Genes: 302778 or 302917

50. 1-5,8,11,14,17-Icosapentaenoyl-sn-glycerol-3-phosphate O-acyltransferase (C16:0) (CoA Substrate) (AGPATCOA_EPA_PALM_c)
   1-(5Z,8Z,11Z,14Z,17Z)-Eicosapentaenoyl-sn-glycerol-3-phosphate + Palmitoyl-CoA (C16:0) → CoA + 1-5,8,11,14,17-eicosapentaenoyl-2-hexadecanoyl-sn-glycerol-3-phosphate  (cytoplasm)
   Genes: 302778 or 302917

51. Phosphatidate phosphatase (20:5(5Z,8Z,11Z,14Z,17Z)/16:0) (PAPA_EPA_PALM_c)
   H2O + 1-5,8,11,14,17-eicosapentaenoyl-2-hexadecanoyl-sn-glycerol-3-phosphate → 1,2-Diacyl-sn-glycerol(20:5(5Z,8Z,11Z,14Z,17Z)/16:0) + Phosphate  (cytoplasm)
   Genes: 309510 or 302974 or 311170

52. CDP-choline: diacylglycerol choline phosphotransferase (20:5(5Z,8Z,11Z,14Z,17Z)/16:0) (CHOPT_EPA_PALM_c)
   1,2-Diacyl-sn-glycerol(20:5(5Z,8Z,11Z,14Z,17Z)/16:0) + CDP-choline → CMP + H+ + Phosphatidylcholine(20:5(5Z,8Z,11Z,14Z,17Z)/16:0)  (cytoplasm)
   Genes: 302316 or 303599

53. Diacylglycerol kinase(20:5(5Z,8Z,11Z,14Z,17Z)/16:0) (DAGK_EPA_PALM_c)
   1,2-Diacyl-sn-glycerol(20:5(5Z,8Z,11Z,14Z,17Z)/16:0) + ATP → ADP + H+ + 1-5,8,11,14,17-eicosapentaenoyl-2-hexadecanoyl-sn-glycerol-3-phosphate  (cytoplasm)
   Genes: 306525

54. 1-5,8,11,14,17-Icosapentaenoyl-sn-glycerol-3-phosphate O-acyltransferase (C16:1(9Z)) (CoA Substrate) (AGPATCOA_EPA_HDE_c)
   1-(5Z,8Z,11Z,14Z,17Z)-Eicosapentaenoyl-sn-glycerol-3-phosphate + (9Z)-hexadecenoyl-CoA → CoA + 1-5,8,11,14,17-eicosapentaenoyl-2-9-hexadecenoyl-sn-glycerol-3-phosphate  (cytoplasm)
   Genes: 302778 or 302917

55. Phosphatidate phosphatase (20:5(5Z,8Z,11Z,14Z,17Z)/16:1(9Z)) (PAPA_EPA_HDE_c)
   H2O + 1-5,8,11,14,17-eicosapentaenoyl-2-9-hexadecenoyl-sn-glycerol-3-phosphate → 1,2-Diacyl-sn-glycerol(20:5(5Z,8Z,11Z,14Z,17Z)/16:1(9Z)) + Phosphate  (cytoplasm)
   Genes: 309510 or 302974 or 311170

56. CDP-choline: diacylglycerol choline phosphotransferase (20:5(5Z,8Z,11Z,14Z,17Z)/16:1(9Z)) (CHOPT_EPA_HDE_c)
   1,2-Diacyl-sn-glycerol(20:5(5Z,8Z,11Z,14Z,17Z)/16:1(9Z)) + CDP-choline → CMP + H+ + Phosphatidylcholine(20:5(5Z,8Z,11Z,14Z,17Z)/16:1(9Z))  (cytoplasm)
   Genes: 302316 or 303599

57. Diacylglycerol kinase(20:5(5Z,8Z,11Z,14Z,17Z)/16:1(9Z)) (DAGK_EPA_HDE_c)
   1,2-Diacyl-sn-glycerol(20:5(5Z,8Z,11Z,14Z,17Z)/16:1(9Z)) + ATP → ADP + H+ + 1-5,8,11,14,17-eicosapentaenoyl-2-9-hexadecenoyl-sn-glycerol-3-phosphate  (cytoplasm)
   Genes: 306525

58. 1-5,8,11,14,17-Icosapentaenoyl-sn-glycerol-3-phosphate O-acyltransferase (C18:0) (CoA Substrate) (AGPATCOA_EPA_STC_c)
   1-(5Z,8Z,11Z,14Z,17Z)-Eicosapentaenoyl-sn-glycerol-3-phosphate + Octadecanoyl-CoA → CoA + 1-5,8,11,14,17-eicosapentaenoyl-2-octadecanoyl-sn-glycerol-3-phosphate  (cytoplasm)
   Genes: 302778 or 302917

59. Phosphatidate phosphatase (20:5(5Z,8Z,11Z,14Z,17Z)/18:0) (PAPA_EPA_STC_c)
   H2O + 1-5,8,11,14,17-eicosapentaenoyl-2-octadecanoyl-sn-glycerol-3-phosphate → 1,2-Diacyl-sn-glycerol(20:5(5Z,8Z,11Z,14Z,17Z)/18:0) + Phosphate  (cytoplasm)
   Genes: 309510 or 302974 or 311170

60. CDP-choline: diacylglycerol choline phosphotransferase (20:5(5Z,8Z,11Z,14Z,17Z)/18:0) (CHOPT_EPA_STC_c)
   1,2-Diacyl-sn-glycerol(20:5(5Z,8Z,11Z,14Z,17Z)/18:0) + CDP-choline → CMP + H+ + Phosphatidylcholine(20:5(5Z,8Z,11Z,14Z,17Z)/18:0)  (cytoplasm)
   Genes: 302316 or 303599

61. Diacylglycerol kinase(20:5(5Z,8Z,11Z,14Z,17Z)/18:0) (DAGK_EPA_STC_c)
   1,2-Diacyl-sn-glycerol(20:5(5Z,8Z,11Z,14Z,17Z)/18:0) + ATP → ADP + H+ + 1-5,8,11,14,17-eicosapentaenoyl-2-octadecanoyl-sn-glycerol-3-phosphate  (cytoplasm)
   Genes: 306525

62. 1-5,8,11,14,17-Icosapentaenoyl-sn-glycerol-3-phosphate O-acyltransferase (C18:1(9Z)) (CoA Substrate) (AGPATCOA_EPA_OLE_c)
   1-(5Z,8Z,11Z,14Z,17Z)-Eicosapentaenoyl-sn-glycerol-3-phosphate + (9Z)-octadecenoyl-CoA → CoA + 1-5,8,11,14,17-eicosapentaenoyl-2-9-octadecenoyl-sn-glycerol-3-phosphate  (cytoplasm)
   Genes: 302778 or 302917

63. Phosphatidate phosphatase (20:5(5Z,8Z,11Z,14Z,17Z)/18:1(9Z)) (PAPA_EPA_OLE_c)
   H2O + 1-5,8,11,14,17-eicosapentaenoyl-2-9-octadecenoyl-sn-glycerol-3-phosphate → 1,2-Diacyl-sn-glycerol(20:5(5Z,8Z,11Z,14Z,17Z)/18:1(9Z)) + Phosphate  (cytoplasm)
   Genes: 309510 or 302974 or 311170

64. CDP-choline: diacylglycerol choline phosphotransferase (20:5(5Z,8Z,11Z,14Z,17Z)/18:1(9Z)) (CHOPT_EPA_OLE_c)
   1,2-Diacyl-sn-glycerol(20:5(5Z,8Z,11Z,14Z,17Z)/18:1(9Z)) + CDP-choline → CMP + H+ + Phosphatidylcholine(20:5(5Z,8Z,11Z,14Z,17Z)/18:1(9Z))  (cytoplasm)
   Genes: 302316 or 303599

65. Diacylglycerol kinase(20:5(5Z,8Z,11Z,14Z,17Z)/18:1(9Z)) (DAGK_EPA_OLE_c)
   1,2-Diacyl-sn-glycerol(20:5(5Z,8Z,11Z,14Z,17Z)/18:1(9Z)) + ATP → ADP + H+ + 1-5,8,11,14,17-eicosapentaenoyl-2-9-octadecenoyl-sn-glycerol-3-phosphate  (cytoplasm)
   Genes: 306525

66. 1-5,8,11,14,17-Icosapentaenoyl-sn-glycerol-3-phosphate O-acyltransferase (C20:5(5Z,8Z,11Z,14Z,17Z)) (CoA Substrate) (AGPATCOA_EPA_EPA_c)
   1-(5Z,8Z,11Z,14Z,17Z)-Eicosapentaenoyl-sn-glycerol-3-phosphate + (5Z,8Z,11Z,14Z,17Z)-eicosapentaenoyl-CoA → CoA + 1-5,8,11,14,17-eicosapentaenoyl-2-5,8,11,14,17-eicosapentaenoyl-sn-glycerol-3-phosphate  (cytoplasm)
   Genes: 302778 or 302917

67. Phosphatidate phosphatase (20:5(5Z,8Z,11Z,14Z,17Z)/20:5(5Z,8Z,11Z,14Z,17Z)) (PAPA_EPA_EPA_c)
   H2O + 1-5,8,11,14,17-eicosapentaenoyl-2-5,8,11,14,17-eicosapentaenoyl-sn-glycerol-3-phosphate → 1,2-Diacyl-sn-glycerol(20:5(5Z,8Z,11Z,14Z,17Z)/20:5(5Z,8Z,11Z,14Z,17Z)) + Phosphate  (cytoplasm)
   Genes: 309510 or 302974 or 311170

68. CDP-choline: diacylglycerol choline phosphotransferase (20:5(5Z,8Z,11Z,14Z,17Z)/20:5(5Z,8Z,11Z,14Z,17Z)) (CHOPT_EPA_EPA_c)
   1,2-Diacyl-sn-glycerol(20:5(5Z,8Z,11Z,14Z,17Z)/20:5(5Z,8Z,11Z,14Z,17Z)) + CDP-choline → CMP + H+ + Phosphatidylcholine(20:5(5Z,8Z,11Z,14Z,17Z)/20:5(5Z,8Z,11Z,14Z,17Z))  (cytoplasm)
   Genes: 302316 or 303599

69. Diacylglycerol kinase(20:5(5Z,8Z,11Z,14Z,17Z)/20:5(5Z,8Z,11Z,14Z,17Z)) (DAGK_EPA_EPA_c)
   1,2-Diacyl-sn-glycerol(20:5(5Z,8Z,11Z,14Z,17Z)/20:5(5Z,8Z,11Z,14Z,17Z)) + ATP → ADP + H+ + 1-5,8,11,14,17-eicosapentaenoyl-2-5,8,11,14,17-eicosapentaenoyl-sn-glycerol-3-phosphate  (cytoplasm)
   Genes: 306525

70. CDP-ethanolamine: diacylglycerol ethanolamine phosphotransferase (20:5(5Z,8Z,11Z,14Z,17Z)/20:5(5Z,8Z,11Z,14Z,17Z)) (ETHAPT_EPA_EPA_c)
   1,2-Diacyl-sn-glycerol(20:5(5Z,8Z,11Z,14Z,17Z)/20:5(5Z,8Z,11Z,14Z,17Z)) + CDP-ethanolamine → CMP + H+ + Phosphatidylethanolamine(20:5(5Z,8Z,11Z,14Z,17Z)/20:5(5Z,8Z,11Z,14Z,17Z))  (cytoplasm)
   Genes: 302316 or 303599

71. 1-5,8,11,14,17-Icosapentaenoyl-sn-glycerol-3-phosphate O-acyltransferase (C22:6(4Z,7Z,10Z,13Z,16Z,19Z)) (CoA Substrate) (AGPATCOA_EPA_DHA_c)
   1-(5Z,8Z,11Z,14Z,17Z)-Eicosapentaenoyl-sn-glycerol-3-phosphate + (4Z,7Z,10Z,13Z,16Z,19Z)-docosahexaenoyl-CoA → CoA + 1-5,8,11,14,17-eicosapentaenoyl-2-4,7,10,13,16,19-docosahexaenoyl-sn-glycerol-3-phosphate  (cytoplasm)
   Genes: 302778 or 302917

72. Phosphatidate phosphatase (20:5(5Z,8Z,11Z,14Z,17Z)/22:6(4Z,7Z,10Z,13Z,16Z,19Z)) (PAPA_EPA_DHA_c)
   H2O + 1-5,8,11,14,17-eicosapentaenoyl-2-4,7,10,13,16,19-docosahexaenoyl-sn-glycerol-3-phosphate → 1,2-Diacyl-sn-glycerol(20:5(5Z,8Z,11Z,14Z,17Z)/22:6(4Z,7Z,10Z,13Z,16Z,19Z)) + Phosphate  (cytoplasm)
   Genes: 309510 or 302974 or 311170

73. CDP-choline: diacylglycerol choline phosphotransferase (20:5(5Z,8Z,11Z,14Z,17Z)/22:6(4Z,7Z,10Z,13Z,16Z,19Z)) (CHOPT_EPA_DHA_c)
   1,2-Diacyl-sn-glycerol(20:5(5Z,8Z,11Z,14Z,17Z)/22:6(4Z,7Z,10Z,13Z,16Z,19Z)) + CDP-choline → CMP + H+ + Phosphatidylcholine(20:5(5Z,8Z,11Z,14Z,17Z)/22:6(4Z,7Z,10Z,13Z,16Z,19Z))  (cytoplasm)
   Genes: 302316 or 303599

74. Diacylglycerol kinase(20:5(5Z,8Z,11Z,14Z,17Z)/22:6(4Z,7Z,10Z,13Z,16Z,19Z)) (DAGK_EPA_DHA_c)
   1,2-Diacyl-sn-glycerol(20:5(5Z,8Z,11Z,14Z,17Z)/22:6(4Z,7Z,10Z,13Z,16Z,19Z)) + ATP → ADP + H+ + 1-5,8,11,14,17-eicosapentaenoyl-2-4,7,10,13,16,19-docosahexaenoyl-sn-glycerol-3-phosphate  (cytoplasm)
   Genes: 306525

75. glycerol-3-phosphate: acyl-coa acyltransferase C22:6(4Z,7Z,10Z,13Z,16Z,19Z) (G3PAT2264Z7Z10Z13Z16Z19Z_c)
   (4Z,7Z,10Z,13Z,16Z,19Z)-docosahexaenoyl-CoA + Glycerol 3-phosphate → 1-4,7,10,13,16,19-Docosahexaenoyl-sn-glycerol-3-phosphate + CoA  (cytoplasm)
   Genes: 300348

76. 1-4,7,10,13,16,19-Docosahexaenoyl-sn-glycerol-3-phosphate O-acyltransferase (C14:0) (CoA Substrate) (AGPATCOA_DHA_MYRS_c)
   1-4,7,10,13,16,19-Docosahexaenoyl-sn-glycerol-3-phosphate + Tetradecanoyl-CoA (C14:0) → CoA + 1-4,7,10,13,16,19-docosahexaenoyl-2-tetradecanoyl-sn-glycerol-3-phosphate  (cytoplasm)
   Genes: 302778 or 302917

77. 1-4,7,10,13,16,19-Docosahexaenoyl-sn-glycerol-3-phosphate O-acyltransferase (C16:0) (CoA Substrate) (AGPATCOA_DHA_PALM_c)
   1-4,7,10,13,16,19-Docosahexaenoyl-sn-glycerol-3-phosphate + Palmitoyl-CoA (C16:0) → CoA + 1-4,7,10,13,16,19-docosahexaenoyl-2-hexadecanoyl-sn-glycerol-3-phosphate  (cytoplasm)
   Genes: 302778 or 302917